Glyoxylate Metabolism in an organism or community that the file does not name
Subsystem of E. coli iJR904 (bioasp/meneco-pp), a genome-scale metabolic model of an organism or community that the file does not name. It holds 4 reactions.
The model file names no subsystems; reactions are grouped by the subsystem or pathway that their identifiers have in BiGG, VMH, KEGG or MetaCyc, so a group may be only a fragment of its pathway.

- 2 Glyoxylate + H+ => CO2 + 2-Hydroxy-3-oxopropanoate in the cytosol. Glyoxalate carboligase (EC 4.1.1.47), no gene assigned.
- ATP C10H12N5O13P3 + (R)-Glycerate => ADP C10H12N5O10P2 + H+ + 3-Phospho-D-glycerate in the cytosol. Glycerate kinase (EC 2.7.1.31), no gene assigned.
- Glyoxylate + H+ + NADH => NAD+ + Glycolate C2H3O3 in the cytosol. Glycolate dehydrogenase (NAD) (EC 1.1.1.26, 1.1.1.29, 1.1.1.79), no gene assigned.
- Glyoxylate + H+ + NADPH => NADP+ + Glycolate C2H3O3 in the cytosol. Glycolate dehydrogenase (NADP) (EC 1.1.1.79), no gene assigned.